One subsystem of 1852374.3 (emmamglass/ProbioticsAndWomensHealth), a genome-scale metabolic model of Ezakiella massiliensis: 5 reactions and 2 genes.
The model file names no subsystems; reactions are grouped by the subsystem or pathway that their identifiers have in BiGG, VMH, KEGG or MetaCyc, so a group may be only a fragment of its pathway.
The model names genes by KEGG entries, such as rhj:HZY79_12550. These are probably homologs, not this organism's own genes.

1. NAD-dependent threonine 4-phosphate dehydrogenase, EC 1.1.1.262
   4-(Phosphonooxy)-threonine + NAD <=> 2-Amino-3-oxo-4-phosphonooxybutyrate + NADH + H+  (cytosol)
   Genes: rhj:HZY79_12550

2. rxn05116
   H+ + 2-Amino-3-oxo-4-phosphonooxybutyrate => CO2 + 3-Amino-2-oxopropyl phosphate  (cytosol)
   Genes: rhj:HZY79_12550

3. Rxnbwi-11.D, EC 2.7.1.35
   Pyridoxal + ATP <=> Pyridoxal phosphate + ADP + H+  (cytosol)
   Genes: phx:KGNDJEFE_01462

4. 2.7.1.35 (Plastidal), EC 2.7.1.-
   Pyridoxol + ATP <=> Pyridoxine phosphate + ADP + H+  (cytosol)
   Genes: phx:KGNDJEFE_01462

5. 2.7.1.35 (Plastidal)
   PM + ATP <=> Pyridoxamine phosphate + ADP + H+  (cytosol)
   Genes: phx:KGNDJEFE_01462

Genes: rhj:HZY79_12550, phx:KGNDJEFE_01462

Subsystem: Vitamin B6 metabolism